Lipopolysaccharide biosynthesis in Prevotella amnii DSM 23384 JCM 14753
Subsystem of AGORA2 Prevotella amnii DSM 23384 JCM 14753, a genome-scale metabolic model of Prevotella amnii DSM 23384 JCM 14753, version 2.01. It holds 30 reactions and 10 genes.
Reactions are grouped by the subsystem they have in other AGORA2 strains.

1. 3-deoxy-D-manno-octulosonic-acid 8-phosphate synthease, reversible, EC 2.5.1.55
   D-Arabinose 5-phosphate + H2O + Phosphoenolpyruvate <=> 3-Deoxy-D-manno-octulosonate 8-phosphate + phosphate  (cytoplasm)
   Genes: F596_RS0108645

2. 3-deoxy-manno-octulosonate-8-phosphatase, EC 3.1.3.45
   H2O + 3-Deoxy-D-manno-octulosonate 8-phosphate => 3-Deoxy-D-manno-2-octulosonate + phosphate  (cytoplasm)
   Genes: F596_RS0101790

3. 3-deoxy-manno-octulosonate cytidylyltransferase, EC 2.7.7.38
   CTP + 3-Deoxy-D-manno-2-octulosonate => CMP-3-deoxy-D-manno-octulosonate + Diphosphate  (cytoplasm)
   Genes: F596_RS0101800

4. 3-deoxy-D-manno-octulosonic acid transferase, EC 2.4.99.13
   CMP-3-deoxy-D-manno-octulosonate + KDO-lipid IV(A) <=> CMP + H+ + KDO(2)-lipid IV(A)  (cytoplasm)
   Genes: F596_RS0103265

5. Endotoxin Synthesis (lauroyl transferase), EC 2.3.1.-
   Dodecanoyl-ACP (n-C12:0ACP) + KDO(2)-lipid IV(A) => acyl carrier protein + KDO(2)-lipid IV(A) with laurate  (cytoplasm)
   Genes: F596_RS0110100

6. Endotoxin Synthesis (myristoyl transferase), EC 2.3.1.-
   KDO(2)-lipid IV(A) with laurate + Myristoyl-ACP (n-C14:0ACP) => acyl carrier protein + KDO(2)-lipid (A)  (cytoplasm)

7. heptosyltransferase I (LPS core synthesis), EC 2.4.1.-
   ADP-L-glycero-D-manno-heptose + KDO(2)-lipid (A) => ADP + H+ + heptosyl-kdo2-lipidA  (cytoplasm)

8. heptosyltransferase II (LPS core synthesis), EC 2.4.1.-
   ADP-L-glycero-D-manno-heptose + heptosyl-kdo2-lipidA => ADP + H+ + heptosyl-heptosyl-kdo2-lipidA  (cytoplasm)

9. LPS heptose kinase I (LPS core synthesis), EC 2.7.1.166
   ATP + heptosyl-heptosyl-kdo2-lipidA => ADP + H+ + phospho-heptosyl-heptosyl-kdo2-lipidA  (cytoplasm)

10. heptosyltransferase III (LPS core synthesis), EC 2.4.1.-
   ADP-L-glycero-D-manno-heptose + phospho-heptosyl-heptosyl-kdo2-lipidA => ADP + H+ + heptosyl-phospho-heptosyl-heptosyl-kdo2-lipidA  (cytoplasm)

11. LPS heptose kinase II (LPS core synthesis), EC 2.7.1.167
   ATP + heptosyl-phospho-heptosyl-heptosyl-kdo2-lipidA => ADP + H+ + phospho-heptosyl-phospho-heptosyl-heptosyl-kdo2-lipidA  (cytoplasm)

12. 3-deoxy-D-manno-octulosonic acid transferase III (LPS core biosynthesis), EC 2.4.99.12
   CMP-3-deoxy-D-manno-octulosonate + phospho-heptosyl-phospho-heptosyl-heptosyl-kdo2-lipidA => CMP + H+ + kdo-phospho-heptosyl-phospho-heptosyl-heptosyl-kdo2-lipidA  (cytoplasm)

13. rhamnosyltransferase I (LPS core biosynthesis), EC 2.4.1.-
   dTDP-L-rhamnose + kdo-phospho-heptosyl-phospho-heptosyl-heptosyl-kdo2-lipidA => dTDP + H+ + inner core oligosaccharide lipid A (E coli)  (cytoplasm)

14. glucosyltransferase I (LPS core synthesis), EC 2.4.1.-
   inner core oligosaccharide lipid A (E coli) + UDPglucose => glucosyl-inner core oligosaccharide lipid A + H+ + UDP  (cytoplasm)

15. galactosyltransferase I (LPS core synthesis), EC 2.4.1.-
   glucosyl-inner core oligosaccharide lipid A + UDPglucose => galactosyl-glucosyl-inner core oligosaccharide lipid A + H+ + UDP  (cytoplasm)

16. glucosyltransferase II (LPS core synthesis), EC 2.4.1.-
   galactosyl-glucosyl-inner core oligosaccharide lipid A + UDPglucose => glucosyl-galactosyl-glucosyl-inner core oligosaccharide lipid A + H+ + UDP  (cytoplasm)

17. glucosyltransferase III (LPS core synthesis), EC 2.4.1.-
   glucosyl-galactosyl-glucosyl-inner core oligosaccharide lipid A + UDPglucose => glucosyl-glucosyl-galactosyl-glucosyl-inner core oligosaccharide lipid A + H+ + UDP  (cytoplasm)

18. heptosyltransferase IV (LPS core synthesis), EC 2.4.1.56
   ADP-L-glycero-D-manno-heptose + glucosyl-glucosyl-galactosyl-glucosyl-inner core oligosaccharide lipid A => ADP + core oligosaccharide lipid A + H+  (cytoplasm)

19. 3-deoxy-D-manno-octulosonic acid transferase, EC 2.4.99.12
   CMP-3-deoxy-D-manno-octulosonate + 2,3,23-Tetrakis(beta-hydroxymyristoyl)-D-glucosaminyl-1,6-beta-D-glucosamine 1,4-bisphosphate => CMP + H+ + KDO-lipid IV(A)  (cytoplasm)
   Genes: F596_RS0103265

20. sedoheptulose 7-phosphate isomerase (reversible), EC 5.3.1.-
   Sedoheptulose 7-phosphate <=> D-Glycero-D-manno-heptose 7-phosphate  (cytoplasm)

21. D-glycero-D-manno-heptose 7-phosphate kinase, EC 2.7.1.167, 2.7.7.70
   ATP + D-Glycero-D-manno-heptose 7-phosphate => ADP + D-Glycero-D-manno-heptose 1,7-bisphosphate + H+  (cytoplasm)

22. D-glycero-D-manno-heptose 1,7-bisphosphate phosphatase, EC 3.1.3.82, 3.1.3.83
   D-Glycero-D-manno-heptose 1,7-bisphosphate + H2O => D-Glycero-D-manno-heptose 1-phosphate + phosphate  (cytoplasm)

23. D-glycero-D-manno-hepose 1-phosphate adenyltransferase, EC 2.7.1.167, 2.7.7.70
   ATP + D-Glycero-D-manno-heptose 1-phosphate + H+ => ADP-D-glycero-D-manno-heptose + Diphosphate  (cytoplasm)

24. ADP-D-glycero-D-manno-heptose epimerase, EC 5.1.3.20
   ADP-D-glycero-D-manno-heptose => ADP-L-glycero-D-manno-heptose  (cytoplasm)

25. dTDP-4-dehydrorhamnose reductase, reversible, EC 1.1.1.133
   dTDP-4-dehydro-6-deoxy-L-mannose(2-) + H+ + NADPH <=> dTDP-L-rhamnose + NADP+  (cytoplasm)
   Genes: F596_RS0105370

26. UDP-3-O-acetylglucosamine deacetylase, EC 3.5.1.108
   H2O + UDP-3-O-(3-hydroxytetradecanoyl)-N-acetylglucosamine => Acetate + UDP-3-O-(3-hydroxytetradecanoyl)-D-glucosamine  (cytoplasm)

27. UDP-3-O-(3-hydroxymyristoyl)glucosamine acyltransferase, EC 2.3.1.191
   (R)-3-Hydroxytetradecanoyl-[acyl-carrier protein] + UDP-3-O-(3-hydroxytetradecanoyl)-D-glucosamine => acyl carrier protein + H+ + UDP-2,3-bis(3-hydroxytetradecanoyl)glucosamine  (cytoplasm)
   Genes: F596_RS0100905

28. Lipid A disaccaride synthase, EC 2.4.1.182
   2,3-Bis(3-hydroxytetradecanoyl)-beta-D-glucosaminyl 1-phosphate + UDP-2,3-bis(3-hydroxytetradecanoyl)glucosamine => H+ + Lipid A Disaccharide + UDP  (cytoplasm)
   Genes: F596_RS0105685

29. Tetraacyldisaccharide 4kinase, EC 2.7.1.130
   ATP + Lipid A Disaccharide => ADP + H+ + 2,3,23-Tetrakis(beta-hydroxymyristoyl)-D-glucosaminyl-1,6-beta-D-glucosamine 1,4-bisphosphate  (cytoplasm)
   Genes: F596_RS0102320

30. UDP-sugar hydrolase, EC 3.6.1.45
   H2O + UDP-2,3-bis(3-hydroxytetradecanoyl)glucosamine => 2 H+ + 2,3-Bis(3-hydroxytetradecanoyl)-beta-D-glucosaminyl 1-phosphate + UMP  (cytoplasm)
   Genes: F596_RS0107035

Genes: F596_RS0103265, F596_RS0110100, F596_RS0101800, F596_RS0101790, F596_RS0108645, F596_RS0105685, F596_RS0105370, F596_RS0102320, F596_RS0100905, F596_RS0107035